One subsystem of S9_minglc_871_04-11-2021 (andreas-wagner-uzh/community-assembly-2022), a genome-scale metabolic model of an organism or community that the file does not name: 9 reactions.
The model file names no subsystems; reactions are grouped by the subsystem or pathway that their identifiers have in BiGG, VMH, KEGG or MetaCyc, so a group may be only a fragment of its pathway.

1. rxn00749
   H2O + Acetaldehyde + Pyrroloquinoline-quinone <-> Acetate + PQQH2  (cytosol)

2. (S)-Lactate:oxaloacetate oxidoreductase
   Oxaloacetate + lac-L <-> Pyruvate + L-Malate  (cytosol)

3. Glyoxylate:oxygen oxidoreductase
   O2 + CoA + Pyruvate <-> CO2 + Acetyl-CoA + H2O2  (cytosol)

4. ATP:pyruvate,orthophosphate phosphotransferase
   ATP + Phosphate + Pyruvate -> PPi + AMP + Phosphoenolpyruvate  (cytosol)

5. Pyrophosphate:oxaloacetate carboxy-lyase (transphosphorylating)
   PPi + Oxaloacetate <-> Phosphate + CO2 + Phosphoenolpyruvate  (cytosol)

6. Pyruvate:oxygen 2-oxidoreductase (phosphorylating)
   O2 + Phosphate + Pyruvate -> CO2 + H2O2 + actp  (cytosol)

7. Acetyl phosphate phosphohydrolase
   H2O + actp -> Phosphate + Acetate  (cytosol)

8. acetylenedicarboxylate carboxy-lyase
   H2O + 2-Butynedioic acid -> CO2 + Pyruvate  (cytosol)

9. 2-Oxopropanal:NADP+ oxidoreductase
   H2O + NADP + mthgxl -> NADPH + Pyruvate + H+  (cytosol)

Subsystem: Pyruvate metabolism